AGORA2 Enterococcus faecalis B2802: Starch and sucrose metabolism
Organism: Enterococcus faecalis B2802
10 reactions and 12 genes.

- cellobiose + H2O -> 2 D-glucose in the cytosol. 1,4-beta-D-Glucan glucohydrolase (EC 3.2.1.21), encoded by SOM_RS09325 or SOM_RS11100 or SOM_RS08125 or SOM_RS09350.
- H2O + alpha-Methyl-D-glucoside <-> D-glucose + methanol in the cytosol. beta-glucosidase (methyl-alpha-D-glucoside) (EC 3.2.1.21), encoded by SOM_RS09350 or SOM_RS08125 or SOM_RS11100 or SOM_RS09325.
- H2O + beta-Methylglucoside <-> D-glucose + methanol in the cytosol. beta-glucosidase (EC 3.2.1.21), encoded by SOM_RS09325 or SOM_RS11100 or SOM_RS08125 or SOM_RS09350.
- Maltose + phosphate <-> beta D-Glucose 1-phosphate + D-glucose in the cytosol. Maltose phosphorylase (EC 2.4.1.8), encoded by SOM_RS07820 and unknown gene.
- phosphate + Trehalose <-> beta D-Glucose 1-phosphate + D-glucose in the cytosol. alpha,alpha-Trehalose:orthophosphate beta-D-glucosyltransferase (EC 2.4.1.64), encoded by unknown gene and SOM_RS07820.
- H2O + Sucrose 6-phosphate -> D-Fructose + D-Glucose 6-phosphate in the cytosol. beta-fructofuranosidase (EC 3.2.1.26), no gene assigned.
- phosphate + alpha,alpha-Trehalose 6-phosphate <-> D-Glucose 1-phosphate + D-Glucose 6-phosphate in the cytosol. trehalose 6-phosphate:phosphate b-D-glucosyltransferase (EC 2.4.1.216), encoded by SOM_RS18555.
- H2O + Maltose -> 2 D-glucose in the cytosol. Alpha-Glucosidase (EC 3.2.1.20), encoded by SOM_RS09875 or SOM_RS12120.
- H2O + Maltose 6-phosphate -> D-Glucose 6-phosphate + D-glucose in the cytosol. maltose-6-phosphate hydrolase (EC 3.2.1.122), no gene assigned.
- Acetyl-CoA + Maltose <-> Acetyl-maltose + CoA in the cytosol. maltose O-acetyltransferase (EC 2.3.1.79), encoded by SOM_RS17245 or SOM_RS08490 or SOM_RS17615 or SOM_RS05045.

Genes: SOM_RS09325, SOM_RS11100, SOM_RS08125, SOM_RS09350, SOM_RS09875, SOM_RS12120, SOM_RS17245, SOM_RS08490, SOM_RS17615, SOM_RS05045, SOM_RS07820, SOM_RS18555